Pathway: Degradation of aromatic compounds - Contarinia nasturtii (swede midge)
KEGG pathway cns01220
Organism: Contarinia nasturtii (swede midge) (Eukaryotes > Animals > Insects > Diptera)
Projected from a reference pathway through KEGG orthologs, so not all of it need apply to this organism.
Class: Pathway map

[Reactions]
- 6-Hydroxyhexanoic acid => Adipate semialdehyde. 6-Hydroxyhexanoic acid + NADP+ <=> Adipate semialdehyde + NADPH + H+ (R05231, EC 1.1.1.2). Catalysed by alcohol dehydrogenase (NADP+): 116345127.
- 1-Hydroxymethylnaphthalene => 1-Naphthaldehyde. 1-Hydroxymethylnaphthalene + NAD+ <=> 1-Naphthaldehyde + NADH + H+ (R06917, EC 1.1.1.1). Catalysed by S-(hydroxymethyl)glutathione dehydrogenase / alcohol dehydrogenase: Fdh (116343866).
- (2-Naphthyl)methanol => 2-Naphthaldehyde. (2-Naphthyl)methanol + NAD+ <=> 2-Naphthaldehyde + NADH + H+ (R06927, EC 1.1.1.1). Catalysed by S-(hydroxymethyl)glutathione dehydrogenase / alcohol dehydrogenase: Fdh.
